Miscellaneous in Homo sapiens
Subsystem of Th1_Cell_SpecificModel (HelikarLab/COMO), a genome-scale metabolic model of Homo sapiens. It holds 73 reactions and 56 genes.

- Methanol + NAD+ <-> Formaldehyde + H+ + NADH in the cytoplasm. Alcohol Dehydrogenase (Methanol) (EC 1.1.1.1), encoded by ADH1A or ADH7 or ADH6 or ((ADH1B) and (ADH1A)) or ((ADH1B) and (ADH1C)) or ADH5 or ADH4 or ((ADH1C) and (ADH1A)) or ADH1B or ADHFE1 or PTGR3 or ADH1C.
- Formaldehyde + 5,6,7,8-Tetrahydrofolate -> H2O + 5,10-Methylenetetrahydrofolate in the cytoplasm. Fldact (EC 3.2.1.18), no gene assigned. taken from adipocyte model
- Formaldehyde + Reduced Glutathione <-> Hydroxymethylglutathione in the cytoplasm. S- (Hydroxymethyl)Glutathione Synthase (EC 4.4.1.22), no gene assigned.
- Hydroxymethylglutathione + NAD+ <-> S-Formylglutathionate + H+ + NADH in the cytoplasm. S- (Hydroxymethyl)Glutathione Dehydrogenase (EC 1.1.1.284), encoded by ADH5.
- S-Adenosyl-L-Methionine + Band Membrane Protein (Universal, Erythrocyte --> 2.1,3,4.1) <-> S-Adenosyl-L-Homocysteine + Band Membrane Protein (Methylated, Universal, Erythrocyte -> 2.1,3,4.1) + H+ in the cytoplasm. Band Membrane Protein-Methyltransferase, no gene assigned. taken from RBC model
- 2 Hydrogen Peroxide -> 2 H2O + Oxygen in the peroxisome. Catalase A, Peroxisomal (EC 1.11.1.6), encoded by CAT.
- CO2 + H2O -> H+ + Bicarbonate in the mitochondrion. Carboxylic Acid Dissociation (EC 4.2.1.1), encoded by CA5A or CA5B.
- Carbonic Acid -> H+ + Bicarbonate in the extracellular. HMR 5409 (EC 3.1.1.13), no gene assigned.
- H+ + Oxaloacetate -> CO2 + Pyruvate in the cytoplasm. Oxaloacetate Decarboxylase (EC 1.1.1.38, 1.1.1.40, 4.1.1.3), no gene assigned.
- H2O + Diphosphate -> H+ + 2 Orthophosphate in the endoplasmic_reticulum. Inorganic Diphosphatase, Endoplasmic Reticulum (EC 3.6.1.1), encoded by G6PC1 or G6PC3 or G6PC2.
- H2O + Diphosphate -> H+ + 2 Orthophosphate in the nucleus. Inorganic Diphosphatase, Nuclear (EC 3.6.1.1), no gene assigned.
- Hydrogen Peroxide + Methanol -> Formaldehyde + 2 H2O in the cytoplasm. Peroxidase (Multiple Substrates) (EC 1.11.1.7), encoded by EPX or PRDX6. RS/TV (6/3/05) Peroxidases can act on a variety of substrates which are oxidized, not just methanol.
- R Total + ATP + CoA -> R Total Coenzyme A + AMP + Diphosphate in the cytoplasm. R Group Phosphotase 1 (EC 3.1.6.8), no gene assigned.
- R Total 2 Position + ATP + CoA -> R Total 2 Coenzyme A + AMP + Diphosphate in the cytoplasm. R Group Phosphotase 2, no gene assigned.
- R Total 3 Position + ATP + CoA -> R Total 3 Coenzyme A + AMP + Diphosphate in the cytoplasm. R Group Phosphotase 3, no gene assigned.
- Acetate + ATP + H+ -> Acetyl Adenylate + Diphosphate in the cytoplasm. Acetate:Coa Ligase (AMP-Forming) (EC 6.2.1.1), encoded by ACSS2 or ACSS1.
- Acetyl Adenylate + CoA -> Acetyl Coenzyme A + AMP + H+ in the cytoplasm. Acetyl Adenylate:Coa Ligase (AMP-Forming) (EC 6.2.1.1), encoded by ACSS2 or ACSS1.
- Glycine + Succinyl Coenzyme A <-> 2-Amino-3-Oxoadipate + CoA in the mitochondrion. Succinyl Coenzyme A:Glycine C-Succinyl-Transferase (Decarboxylating) (EC 2.3.1.37), encoded by ALAS1 or ALAS2.
- 2-Amino-3-Oxoadipate + H+ <-> 5-Amino-4-Oxopentanoate + CO2 in the mitochondrion. Succinyl Coenzyme A:Glycine C-Succinyl-Transferase (Decarboxylating) (EC 2.3.1.37), encoded by ALAS1 or ALAS2.
- Citrate <-> Cis-Aconitate + H2O in the mitochondrion. Citrate Hydro-Lyase (EC 4.2.1.4), encoded by ACO2 or ACO1.
- ATP + H+ + Propionate -> Propinol Adenylate + Diphosphate in the cytoplasm. Propanoate:Coa Ligase (AMP-Forming) Ec:6.2.1.1 Ec:6.2.1.17 (EC 1.5.1.3), encoded by ACSS3 or ACSS2 or ACSS1.
- Propinol Adenylate + CoA -> AMP + H+ + Propanoyl Coenzyme A in the cytoplasm. Propinol Adenylate:Coa Ligase (AMP-Forming) Ec:6.2.1.17 Ec:6.2.1.1, encoded by ACSS3 or ACSS2 or ACSS1.
- ATP + H+ + Propionate -> Propinol Adenylate + Diphosphate in the mitochondrion. Propanoate:Coa Ligase (AMP-Forming) (EC 2.7.7.12), encoded by ACSS3 or ACSS2 or ACSS1.
- Propinol Adenylate + CoA -> AMP + H+ + Propanoyl Coenzyme A in the mitochondrion. Propinol Adenylate:Coa Ligase (AMP-Forming) (EC 6.2.1.17), encoded by ACSS3 or ACSS2 or ACSS1.
- H+ + Lipoamide + Pyruvate -> S-Acetyldihydrolipoamide + CO2 in the mitochondrion. Pyruvate:[Dihydrolipoyllysine-Residue Acetyltransferase]-Lipoyllysine 2-Oxidoreductase (Decarboxylating, Acceptor-Acetylating) (EC 1.2.4.1), encoded by ((PDHA1) and (PDHB)) or PDHA2.
- S-Acetyldihydrolipoamide + CoA -> Acetyl Coenzyme A + Dihydrolipoamide in the mitochondrion. Acetyl Coenzyme A:Enzyme N6- (Dihydrolipoyl)Lysine S-Acetyltransferase (EC 2.3.1.12), encoded by DLAT.
- D-Glyceraldehyde + H2O + NAD+ <-> D-Glycerate + 2 H+ + NADH in the cytoplasm. D-Glyceraldehyde:NAD+ Oxidoreductase Ec:1.2.1.3, encoded by ALDH3A2 or ALDH2 or ALDH1B1 or ALDH9A1 or ALDH7A1.
- Sedoheptulose 7-Phosphate + Uridine-5'-TrIphosphate <-> Sedoheptulose 1,7-Bisphosphate + H+ + Uridine Diphosphate in the cytoplasm. UTP:Sedoheptulose 7-Phosphate 1-Phosphotransferase (EC 2.7.1.11), encoded by PFKL.
- Sedoheptulose 1,7-Bisphosphate <-> Dihydroxyacetone Phosphate + D-Erythrose 4-Phosphate in the cytoplasm. Sedoheptulose 1, 7-Bisphosphate D-Glyceraldehyde-3-Phosphate-Lyase Carbon Fixation (EC 4.1.2.13), encoded by ALDOC or ALDOB or ALDOA.
- Isocitric Acid + NADP+ <-> Oxalosuccinate + H+ + NADPH in the cytoplasm. Isocitrate:NADP+ Oxidoreductase (Decarboxylating) Ec:1.1.1.42, encoded by IDH1 or IDH2.
- Oxalosuccinate + H+ -> 2-Oxoglutarate + CO2 in the cytoplasm. Oxalosuccinate:NADP+ Oxidoreductase (Decarboxylating) Ec:1.1.1.42, encoded by IDH1.
- Isocitric Acid + NADP+ -> Oxalosuccinate + H+ + NADPH in the mitochondrion. Isocitrate:NADP+ Oxidoreductase (Decarboxylating) (EC 1.1.1.42), encoded by IDH1 or IDH2.
- Oxalosuccinate + H+ -> 2-Oxoglutarate + CO2 in the mitochondrion. Oxalosuccinate:NADP+ Oxidoreductase (Decarboxylating) (EC 1.1.1.42), encoded by ((IDH3G) and (IDH3B) and (IDH3A)) or IDH1 or IDH2.
- Isocitric Acid + NAD+ <-> Oxalosuccinate + H+ + NADH in the mitochondrion. Ec:1.1.1.42, encoded by ((IDH3G) and (IDH3B) and (IDH3A)) or IDH1 or IDH2.
- Isocitric Acid + NADP+ <-> Oxalosuccinate + H+ + NADPH in the peroxisome. Isocitrate:NADP+ Oxidoreductase (Decarboxylating) (EC 1.1.1.42), encoded by IDH1 or IDH2.
- Oxalosuccinate + H+ -> 2-Oxoglutarate + CO2 in the peroxisome. Oxalosuccinate:NADP+ Oxidoreductase (Decarboxylating) (EC 1.1.1.42), encoded by IDH1 or IDH2.
- Isocitric Acid -> Cis-Aconitate + H2O in the mitochondrion. Isocitrate Hydro-Lyase (EC 4.2.1.3), encoded by ACO2 or ACO1.
- Gentisate Aldehyde + H2O + NAD+ <-> 2,5-Dihydroxybenzoate + 2 H+ + NADH in the cytoplasm. Gentisate Aldehyde:NAD+ Oxidoreductase Tyrosine Metabolism (EC 1.2.1.29), no gene assigned.
- Galactosylglycerol + H2O <-> D-Galactose + Glycerol in the extracellular. Galactosylglycerol Galactohydrolase (EC 3.2.1.23), encoded by GLA.
- 2-Methyl-3-Oxopropanoate + H2O + NAD+ <-> Methylmalonate + 2 H+ + NADH in the cytoplasm. (S)-Methylmalonate Semialdehyde:NAD+ Oxidoreductase Valine, Leucine And Isoleucine Degradation (EC 1.2.1.3), encoded by ALDH3A2 or ALDH2 or ALDH1B1 or ALDH9A1 or ALDH7A1.
- 3-Ketolactose + H2O -> 3-Keto-Beta-D-Galactose + D-Glucose in the extracellular. 3-Ketolactose Galactohydrolase (EC 3.2.1.23), encoded by GLB1.
- Uroporphyrinogeni + 4 H+ <-> 4 CO2 + Coproporphyrinogen I in the extracellular. Uroporphyrinogen I Carboxy-Lyase (EC 4.1.1.37), encoded by UROD.
- Citrate -> Acetate + Oxaloacetate in the mitochondrion. Citrate Oxaloacetate-Lyase ( (Pro-3S)-Ch2Coo- ->Acetate) (EC 4.1.3.6), no gene assigned.
- 14-Demethyllanosterol + H+ + NADPH + 2 Oxygen -> 4Alpha-Methylzymosterol-4-Carboxylate + 2 H2O + NADP+ in the endoplasmic_reticulum. Methylsterol Monooxygenase (EC 1.14.13.72), no gene assigned.
- 3-Keto-4-Methylzymosterol + 3 H+ + NADP+ <-> 4Alpha-Methylzymosterol + NADPH in the endoplasmic_reticulum. Hydroxysteroid (17-Beta) Dehydrogenase 7 (EC 1.1.1.270), encoded by HSD17B7.
- 2,3-Cyclic Uridine-5'-Monophosphate + H2O <-> 3-Uridine-5'-Monophosphate + H+ in the extracellular. 2',3'-Cyclic-Nucleotide 3'-Phosphodiesterase (EC 3.1.4.37), encoded by CNP.
- S-Adenosyl-L-Methionine + N-Benzoylglycinate -> O-Methylhippurate + S-Adenosyl-L-Homocysteine + H+ in the cytoplasm. Catechol O-Methyltransferase (EC 2.1.1.6), no gene assigned.
- Dopaminochrome + H+ + NADPH <-> Leukoaminochrome + NADP+ in the cytoplasm. NADPH:Quinone Reductase (EC 1.6.5.5), no gene assigned.
- 2 Ferricytochrome B5 + NADH -> 2 Ferrocytochrome B5 + H+ + NAD+ in the cytoplasm. NADH:Ferricytochrome-B5 Oxidoreductase (EC 1.6.2.2), encoded by CYB5R3 or CYB5R1 or CYB5R2.
- 2 Ferrocytochrome B5 + 2 H+ + Oxygen + Palmitoyl Coenzyme A (N-C16:0 Coenzyme A) -> 2 Ferricytochrome B5 + 2 H2O + Palmitoleyl Coenzyme A in the cytoplasm. Steroyl Coenzyme A, Hydrogen-Donor:Oxygen Oxidoreductase Polyunsaturated Fatty Acid Biosynthesis (EC 1.14.19.1), encoded by SCD or SCD5.
- 2 Ferrocytochrome B5 + 2 H+ + Oxygen + Stearoyl Coenzyme A (N-C18:0 Coenzyme A) -> 2 Ferricytochrome B5 + 2 H2O + Octadecenoyl Coenzyme A (N-C18:1 Coenzyme A) in the cytoplasm. Steroyl Coenzyme A, Hydrogen-Donor:Oxygen Oxidoreductase Polyunsaturated Fatty Acid Biosynthesis (EC 1.14.19.1), encoded by SCD or SCD5.
- Cholesterol + Palmitoyl Coenzyme A (N-C16:0 Coenzyme A) -> Cholest-5-En-3Beta-Yl Hexadecanoate + CoA in the endoplasmic_reticulum. Sterol O-Acyltransferase (EC 2.3.1.26), encoded by SOAT1 or SOAT2.
- Cholest-5-En-3Beta-Yl Hexadecanoate + H2O -> Cholesterol + H+ + Hexadecanoate (N-C16:0) in the endoplasmic_reticulum. Sterol Esterase (EC 3.1.1.13), encoded by LIPA or CEL.
- Cholesterol + Trans-Hexadec-2-Enoyl Coenzyme A -> Cholest-5-En-3Beta-Yl (9Z-Hexadecenoate) + CoA in the endoplasmic_reticulum. Sterol O-Acyltransferase (EC 2.3.1.26), encoded by SOAT1 or SOAT2.
- Cholest-5-En-3Beta-Yl (9Z-Hexadecenoate) + H2O -> Cholesterol + H+ + Hexadecenoate (N-C16:1) in the endoplasmic_reticulum. Sterol Esterase (EC 3.1.1.13), encoded by LIPA or CEL.
- Cholesterol + Stearoyl Coenzyme A (N-C18:0 Coenzyme A) -> Cholest-5-En-3Beta-Yl Octadecanoate + CoA in the endoplasmic_reticulum. Sterol O-Acyltransferase (EC 2.3.1.26), encoded by SOAT1 or SOAT2.
- Cholest-5-En-3Beta-Yl Octadecanoate + H2O -> Cholesterol + H+ + Octadecanoate (N-C18:0) in the endoplasmic_reticulum. Sterol Esterase (EC 3.1.1.13), encoded by LIPA or CEL.
- Cholesterol + Octadecenoyl Coenzyme A (N-C18:1 Coenzyme A) -> Cholest-5-En-3B-Yl (9Z-Octadecenoate) + CoA in the endoplasmic_reticulum. Sterol O-Acyltransferase (EC 2.3.1.26), encoded by SOAT1 or SOAT2.
- Cholest-5-En-3B-Yl (9Z-Octadecenoate) + H2O -> Cholesterol + H+ + Octadecenoate (N-C18:1) in the endoplasmic_reticulum. Sterol Esterase (EC 3.1.1.13), encoded by LIPA or CEL.
- Cholesterol + Linoleic Coenzyme A -> Cholest-5-En-3Beta-Yl (9Z,12Z-Octadecadienoate) + CoA in the endoplasmic_reticulum. Sterol O-Acyltransferase (EC 2.3.1.26), encoded by SOAT1 or SOAT2.
- Cholest-5-En-3Beta-Yl (9Z,12Z-Octadecadienoate) + H2O -> Cholesterol + H+ + Linoleate in the endoplasmic_reticulum. Sterol Esterase (EC 3.1.1.13), encoded by LIPA or CEL.
- Cholesterol + Gamma-Linolenoyl Coenzyme A -> Cholest-5-En-3Beta-Yl (9Z,12Z,15Z-Octadecatrienoate) + CoA in the endoplasmic_reticulum. Sterol O-Acyltransferase (EC 2.3.1.26), encoded by SOAT1 or SOAT2.
- Cholest-5-En-3Beta-Yl (9Z,12Z,15Z-Octadecatrienoate) + H2O -> Cholesterol + H+ + Alpha-Linolenate in the endoplasmic_reticulum. Sterol Esterase (EC 3.1.1.13), encoded by LIPA or CEL.
- Cholesterol + Gamma-Linolenoyl Coenzyme A -> Cholesterol-Ester-Gamma-Lin + CoA in the endoplasmic_reticulum. Sterol O-Acyltransferase (EC 2.3.1.26), encoded by SOAT1 or SOAT2.
- Cholesterol-Ester-Gamma-Lin + H2O -> Cholesterol + H+ + Gamma-Linolenate in the endoplasmic_reticulum. Sterol Esterase (EC 3.1.1.13), encoded by LIPA or CEL.
- Arachidonoyl Coenzyme A + Cholesterol -> Cholest-5-En-3Beta-Yl (5Z,8Z,11Z,14Z-Eicosatetraenoate) + CoA in the endoplasmic_reticulum. Sterol O-Acyltransferase (EC 2.3.1.26), encoded by SOAT1 or SOAT2.
- Cholest-5-En-3Beta-Yl (5Z,8Z,11Z,14Z-Eicosatetraenoate) + H2O -> Arachidonate + Cholesterol + H+ in the endoplasmic_reticulum. Sterol Esterase (EC 3.1.1.13), encoded by LIPA or CEL.
Boundary reactions, extracellular, leaves the system: (12S)-12-hydroxyheptadeca-5,8,10-trienoic acid (12S-HHT); 5-S-Cysteinyldopa; 5-S-Glutathionyl-L-Dopa; Galactosyl Glucosyl Ceramide; Nicotinamide Adenine Dinucleotide - Reduced; 1-Phosphatidyl-1D-Myo-Inositol.

Genes: ADH1A, ADH7, ADH6, ADH1B, ADH1C, ADH5, ADH4, ADHFE1, PTGR3, CAT, CA5A, CA5B, G6PC1, G6PC3, G6PC2, EPX, PRDX6, CYB5R3, CYB5R1, CYB5R2, ACSS2, ACSS1, IDH1, IDH3G, IDH3B, IDH3A, IDH2, ALAS1, ALAS2, ACSS3, ACO2, ACO1, PDHA1, PDHB, PDHA2, ALDH3A2, ALDH2, ALDH1B1, ALDH9A1, ALDH7A1, ALDOC, ALDOB, ALDOA, PFKL, SCD, SCD5, DLAT, GLA, GLB1, UROD, HSD17B7, SOAT1, SOAT2, LIPA, CEL, CNP